L-valine degradation II in an organism or community that the file does not name
Subsystem of ecoli_k12_genome (kshitijtandon/fisabio-gapseq-workshop), a genome-scale metabolic model of an organism or community that the file does not name. It holds 21 reactions and 6 genes.

1. Ethanol:NAD+ oxidoreductase, EC 1.1.1.1
   NAD + Ethanol <-> H+ + NADH + Acetaldehyde  (cytosol)
   Genes: NP_415757.1

2. Glycerol:NAD+ oxidoreductase, EC 1.1.1.1
   NAD + Glycerol <-> H+ + NADH + D-Glyceraldehyde  (cytosol)
   Genes: NP_415757.1 or NP_417485.4

3. L-Leucine:2-oxoglutarate aminotransferase, EC 2.6.1.42
   2-Oxoglutarate + L-Leucine <-> L-Glutamate + 4MOP  (cytosol)
   Genes: YP_026247.1

4. L-Valine:2-oxoglutarate aminotransferase, EC 2.6.1.42
   2-Oxoglutarate + L-Valine <-> L-Glutamate + 3-Methyl-2-oxobutanoate  (cytosol)
   Genes: YP_026247.1

5. L-Isoleucine:2-oxoglutarate aminotransferase, EC 2.6.1.42
   2-Oxoglutarate + L-Isoleucine <-> L-Glutamate + 3MOP  (cytosol)
   Genes: YP_026247.1

6. (3S)-3-Methyl-2-oxopentanoate carboxy-lyase, EC 4.1.1.72
   H+ + 3MOP -> CO2 + 2-Methylbutanal  (cytosol)

7. Retinol:NAD+ oxidoreductase, EC 1.1.1.1
   NAD + Retinol <-> H+ + NADH + Retinal  (cytosol)
   Genes: NP_415757.1

8. Propane-1,3-diol:NAD+ 1-oxidoreductase, EC 1.1.1.1
   H+ + NADH + Propanal <-> NAD + Optal  (cytosol)
   Genes: NP_415757.1 or NP_416948.4 or NP_417279.2 or YP_026233.1

9. Phenylethylalcohol:NAD+ oxidoreductase, EC 1.1.1.1
   NAD + 2-phenylethanol <-> H+ + NADH + alpha-Tolualdehyde  (cytosol)
   Genes: NP_415757.1

10. 4-Hydroxyphenylethanol:NAD+ oxidoreductase, EC 1.1.1.1
   NAD + Tyrosol <-> H+ + NADH + 4-Hydroxyphenylacetaldehyde  (cytosol)
   Genes: NP_415757.1

11. rxn03282, EC 1.1.1.1
   NAD + 5beta-Cholestane-3alpha,7alpha,26-triol <-> H+ + NADH + 3alpha,7alpha-Dihydroxy-5beta-cholestan-26-al  (cytosol)
   Genes: NP_415757.1

12. 3,4-Dihydroxyphenylethyleneglycol:NAD+ oxidoreductase, EC 1.1.1.1
   NAD + 3,4-Dihydroxyphenylethyleneglycol <-> H+ + NADH + 3,4-Dihydroxymandelaldehyde  (cytosol)
   Genes: NP_415757.1

13. 3-Methylbutanol:NAD(P) oxidoreductase, EC 1.1.1.1
   NAD + Isoamyl alcohol <-> H+ + NADH + 3-Methylbutanal  (cytosol)
   Genes: NP_415757.1

14. 1-hydroxymethylnaphthalene:NAD+ oxidoreductase, EC 1.1.1.1
   NAD + 1-Naphthalenemethanol <-> H+ + NADH + 1-Naphthaldehyde  (cytosol)
   Genes: NP_415757.1

15. (2-naphthyl)methanol:NAD+ oxidoreductase, EC 1.1.1.1
   NAD + (2-Naphthyl)methanol <-> H+ + NADH + 2-Naphthaldehyde  (cytosol)
   Genes: NP_415757.1

16. Trichloroethanol:NAD+ oxidoreductase, EC 1.1.1.1
   H+ + NADH + Chloral hydrate -> H2O + NAD + Trichloroethanol  (cytosol)
   Genes: NP_415757.1

17. alcophosphamide:NAD+ oxidoreductase, EC 1.1.1.1
   H+ + NADH + Aldophosphamide <-> NAD + Alcophosphamide  (cytosol)
   Genes: NP_415757.1

18. 2-phenyl-1,3-propanediol monocarbamate:NAD+ oxidoreductase, EC 1.1.1.1
   NAD + 2-Phenyl-1,3-propanediol monocarbamate <-> H+ + NADH + 3-Carbamoyl-2-phenylpropionaldehyde  (cytosol)
   Genes: NP_415757.1

19. 4-hydroxy-5-phenyltetrahydro-1,3-oxazin-2-one:NAD+ oxidoreductase, EC 1.1.1.1
   NAD + 4-Hydroxy-5-phenyltetrahydro-1,3-oxazin-2-one <-> H+ + NADH + 5-Phenyl-1,3-oxazinane-2,4-dione  (cytosol)
   Genes: NP_415757.1

20. trans-3-Chloro-2-propene-1-ol:NAD+ oxidoreductase, EC 1.1.1.1
   NAD + trans-3-Chloro-2-propene-1-ol <-> H+ + NADH + 3-Chloroallyl aldehyde  (cytosol)
   Genes: NP_415757.1

21. cis-3-Chloro-2-propene-1-ol:NAD+ oxidoreductase, EC 1.1.1.1
   NAD + cis-3-Chloro-2-propene-1-ol <-> H+ + NADH + cis-3-Chloroallyl aldehyde  (cytosol)
   Genes: NP_415757.1

Genes: NP_415757.1, NP_417485.4, YP_026247.1, NP_416948.4, NP_417279.2, YP_026233.1